Achromobacter xylosoxidans GCA_001559195.2 (cristalzucsd/Achromobacter_xylosoxidans): genome-scale metabolic model of Achromobacter xylosoxidans
File GCA_001559195.mat in the GitHub repository cristalzucsd/Achromobacter_xylosoxidans.

The model has 2115 reactions, 1769 metabolites and 1140 genes. Metabolites by compartment: cytoplasm 1013, periplasm 394, extracellular 362.
The model file names no subsystems; reactions are grouped by the subsystem or pathway that their identifiers have in BiGG, VMH, KEGG or MetaCyc, so a group may be only a fragment of its pathway.

Subsystems (reactions, genes):
- Exchange and demand reactions: 356, 0
- Transport, Inner Membrane: 254, 195
- Cofactor and Prosthetic Group Biosynthesis: 191, 151
- Alternate Carbon Metabolism: 170, 150
- Glycerophospholipid metabolism: 159, 31
- Nucleotide Salvage Pathway: 124, 58
- Cell Envelope Biosynthesis: 113, 66
- Transport, Outer Membrane Porin: 92, 38
- Inorganic Ion Transport and Metabolism: 76, 50
- Membrane Lipid Metabolism: 43, 41
- Lipopolysaccharide Biosynthesis / Recycling: 41, 34
- Transport: 40, 3
- Arginine and proline metabolism: 35, 32
- Murein Recycling: 32, 25
- Oxidative Phosphorylation: 30, 73
- Transport, Outer Membrane: 30, 14
- Purine and Pyrimidine Biosynthesis: 27, 22
- Tyrosine, Tryptophan, and Phenylalanine Metabolism: 22, 39
- Threonine and Lysine Metabolism: 19, 23
- Reactions with no subsystem: 19, 9
- Glycolysis / Gluconeogenesis: 18, 17
- Glycine and Serine Metabolism: 18, 29
- Methionine Metabolism: 18, 19
- Valine, leucine, and isoleucine metabolism: 16, 21
- Nitrogen metabolism: 16, 16
- Murein Biosynthesis: 14, 12
- Cysteine Metabolism: 13, 32
- Histidine metabolism: 13, 17
- Pentose phosphate pathway: 11, 11
- Pyruvate metabolism: 10, 14
- Citric Acid Cycle: 9, 21
- Alanine and Aspartate Metabolism: 9, 8
- Anaplerotic Reactions: 8, 11
- Folate Metabolism: 8, 18
- Metabolite Repair: 8, 2
- Methylglyoxal Metabolism: 6, 8
- Glutamate metabolism: 6, 12
- Intracellular demand: 6, 0
- Glyoxylate Metabolism: 5, 5
- Tyrosine metabolism: 4, 4
- Amino Acid Metabolism: 4, 0
- Valine, leucine and isoleucine degradation: 3, 7
- ROS Detoxification: 2, 5
- Alternate Carbon: 2, 1
- Biomass and maintenance functions: 2, 2
- Butanoate metabolism: 1, 2
- Nucleotides and nucleic acids: 1, 1
- Glycine, serine and threonine metabolism: 1, 1
- Alternate Carbon and Nitrogen source, Amines and Polyamines Metabolism: 1, 1
- Sulfite metabolism: 1, 2
- Other Amino Acid Metabolism: 1, 3
- Selenoamino acid metabolism: 1, 1
- Cofactor and Prosthetic Group Metabolism: 1, 7
- Iron uptake and metabolism: 1, 1
- Benzoate degradation: 1, 10
- Glutathione metabolism: 1, 1
- Terpenoid backbone biosynthesis: 1, 1
- Riboflavin metabolism: 1, 1

Biomass reaction E. coli biomass objective function (iML1515) - core - with 75.37 GAM estimate: 0.000714625 10-Formyltetrahydrofolate [cytoplasm] + 0.000714625 Pyridoxal 5'-phosphate [cytoplasm] + 0.000492846 Two disacharide linked murein units, tripeptide crosslinked tetrapeptide (A2pm->D-ala) (middle of chain) [periplasm] + 0.192098 L-Threonine [cytoplasm] + 0.000714625 Reduced glutathione [cytoplasm] + 0.000714625 Thiamine diphosphate [cytoplasm] + 0.000255337 Nickel [cytoplasm] + 0.000546247 Manganese [cytoplasm] + 2.24322e-05 Molybdopterin guanine dinucleotide [cytoplasm] + 0.000714625 Siroheme [cytoplasm] + 0.279582 L-Serine [cytoplasm] + 0.176177 CTP [cytoplasm] + 0.000894083 Acetyl-CoA [cytoplasm] + 0.237993 L-Arginine [cytoplasm] + 0.315858 L-Aspartate [cytoplasm] + 0.00109567 Two linked disacharide tripeptide murein units (uncrosslinked, middle of chain) [periplasm] + 0.000714625 5-Methyltetrahydrofolate [cytoplasm] + 0.00586762 Nicotinamide adenine dinucleotide [cytoplasm] + 0.00685773 Magnesium [cytoplasm] + 0.438244 L-Methionine [cytoplasm] + 0.010287 Ammonium [cytoplasm] + 0.000714625 Chorismate [cytoplasm] + 0.000269566 Zinc [cytoplasm] + 0.000714625 Ubiquinol-8 [cytoplasm] + 0.550902 L-Tyrosine [cytoplasm] + 0.0116256 L-Cysteine [cytoplasm] + 0.000714625 S-Adenosyl-L-methionine [cytoplasm] + 0.280834 L-Tryptophan [cytoplasm] + 0.111063 L-Lysine [cytoplasm] + 75.4606 ATP [cytoplasm] + 0.000714625 5,6,7,8-Tetrahydrofolate [cytoplasm] + 0.0197853 DTTP [cytoplasm] + 0.126409 Phosphatidylethanolamine (dihexadecanoyl, n-C16:0) [periplasm] + 0.0303372 Phosphatidylglycerol (dihexadecanoyl, n-C16:0) [periplasm] + 0.302691 Glycogen [cytoplasm] + 0.0417704 DCTP [cytoplasm] + 0.00842653 Cardiolipin (tetrahexadecanoyl, n-C16:0) [periplasm] + 0.000282021 Cardiolipin (tetraoctadec-11-enoyl, n-C18:1) [periplasm] + 0.00423127 Phosphatidylethanolamine (dioctadec-11-enoyl, n-C18:1) [periplasm] + 1.97629e-05 Co2+ [cytoplasm] + 0.0834495 UTP [cytoplasm] + 0.154303 Potassium [cytoplasm] + 0.00530832 Fe2+ [cytoplasm] + 0.0197611 DATP [cytoplasm] + 0.00143246 Nicotinamide adenine dinucleotide phosphate [cytoplasm] + 0.169985 L-Glutamate [cytoplasm] + 0.385286 L-Isoleucine [cytoplasm] + 0.000714625 Heme O [cytoplasm] + 0.00438347 Two linked disacharide tetrapeptide murein units (uncrosslinked, middle of chain) [periplasm] + 0.0839953 L-Glutamine [cytoplasm] + 0.00101551 Phosphatidylglycerol (dioctadec-11-enoyl, n-C18:1) [periplasm] + 0.00617235 Iron (Fe3+) [cytoplasm] + 2.24322e-05 Molybdopterin cytosine dinucleotide [cytoplasm] + 0.166992 L-Alanine [cytoplasm] + 0.537977 L-Phenylalanine [cytoplasm] + 0.000714625 5,10-Methylenetetrahydrofolate [cytoplasm] + 0.000560476 Copper [cytoplasm] + 0.000176253 Undecaprenyl diphosphate [cytoplasm] + 0.0152015 KDO(2)-lipid IV(A) [extracellular] + 70.457 H2O [cytoplasm] + 0.00411464 Calcium [cytoplasm] + 0.0813022 Glycine [cytoplasm] + 9.93425e-05 Malonyl CoA [cytoplasm] + 0.00443805 Two disacharide linked murein units, tetrapeptide corsslinked tetrapeptide (A2pm->D-ala) (middle of chain) [periplasm] + 0.00411464 Chloride [cytoplasm] + 0.00802618 Phosphatidylethanolamine (dihexadec-9enoyl, n-C16:1) [periplasm] + 0.00822014 L-Histidine [cytoplasm] + 2.05534e-05 [2Fe-2S] iron-sulfur cluster [cytoplasm] + 0.000714625 Riboflavin [cytoplasm] + 0.00192628 Phosphatidylglycerol (dihexadec-9-enoyl, n-C16:1) [periplasm] + 0.00342926 Sulfate [cytoplasm] + 0.106617 Putrescine [cytoplasm] + 0.17603 GTP [cytoplasm] + 6.4092e-06 Biotin [cytoplasm] + 0.000714625 Protoheme [cytoplasm] + 0.00107354 Nicotinamide adenine dinucleotide phosphate - reduced [cytoplasm] + 0.241178 L-Valine [cytoplasm] + 0.319096 L-Proline [cytoplasm] + 5.53361e-06 Molybdate [cytoplasm] + 0.000205534 [4Fe-4S] iron-sulfur cluster [cytoplasm] + 0.000144207 Nicotinamide adenine dinucleotide - reduced [cytoplasm] + 0.00184585 Coenzyme A [cytoplasm] + 0.192098 L-Asparagine [cytoplasm] + 0.315858 L-Leucine [cytoplasm] + 0.00054824 Three disacharide linked murein units (tetrapeptide crosslinked tetrapeptide (A2pm->D-ala) & tetrapeptide corsslinked tetrapeptide (A2pm->D-ala)) (middle of chain) [periplasm] + 0.0417354 DGTP [cytoplasm] + 0.000714625 Flavin adenine dinucleotide oxidized [cytoplasm] + 0.000314051 Succinyl-CoA [cytoplasm] + 0.000535079 Cardiolipin (tetrahexadec-9-enoyl, n-C16:1) [periplasm] => 75.3772 H+ [cytoplasm] + 75.3772 ADP [cytoplasm] + 75.3741 Phosphate [cytoplasm] + 0.642056 Diphosphate [cytoplasm]

Biomass reaction E. coli biomass objective function (iML1515) - WT - with 75.37 GAM estimate: 0.000223 10-Formyltetrahydrofolate [cytoplasm] + 0.000223 Pyridoxal 5'-phosphate [cytoplasm] + 0.000605 Two disacharide linked murein units, tripeptide crosslinked tetrapeptide (A2pm->D-ala) (middle of chain) [periplasm] + 0.246506 L-Threonine [cytoplasm] + 0.000223 Adenosylcobalamin [cytoplasm] + 0.000223 Reduced glutathione [cytoplasm] + 0.000223 Thiamine diphosphate [cytoplasm] + 0.000307 Nickel [cytoplasm] + 0.000658 Manganese [cytoplasm] + 7e-06 Molybdopterin guanine dinucleotide [cytoplasm] + 0.000223 Siroheme [cytoplasm] + 0.209684 L-Serine [cytoplasm] + 0.129799 CTP [cytoplasm] + 0.000279 Acetyl-CoA [cytoplasm] + 0.28742 L-Arginine [cytoplasm] + 0.234232 L-Aspartate [cytoplasm] + 0.001345 Two linked disacharide tripeptide murein units (uncrosslinked, middle of chain) [periplasm] + 0.000223 5-Methyltetrahydrofolate [cytoplasm] + 0.001787 Nicotinamide adenine dinucleotide [cytoplasm] + 0.008253 Magnesium [cytoplasm] + 0.149336 L-Methionine [cytoplasm] + 0.012379 Ammonium [cytoplasm] + 0.000223 Chorismate [cytoplasm] + 0.000324 Zinc [cytoplasm] + 0.000223 Ubiquinol-8 [cytoplasm] + 0.133993 L-Tyrosine [cytoplasm] + 0.088988 L-Cysteine [cytoplasm] + 0.000223 S-Adenosyl-L-methionine [cytoplasm] + 0.055234 L-Tryptophan [cytoplasm] + 0.333448 L-Lysine [cytoplasm] + 75.5522 ATP [cytoplasm] + 0.000223 5,6,7,8-Tetrahydrofolate [cytoplasm] + 0.024805 DTTP [cytoplasm] + 0.044164 Phosphatidylethanolamine (dihexadecanoyl, n-C16:0) [periplasm] + 0.010599 Phosphatidylglycerol (dihexadecanoyl, n-C16:0) [periplasm] + 0.154187 Glycogen [cytoplasm] + 0.025612 DCTP [cytoplasm] + 0.002944 Cardiolipin (tetrahexadecanoyl, n-C16:0) [periplasm] + 0.00118 Cardiolipin (tetraoctadec-11-enoyl, n-C18:1) [periplasm] + 0.008151 Core oligosaccharide lipid A [extracellular] + 0.017704 Phosphatidylethanolamine (dioctadec-11-enoyl, n-C18:1) [periplasm] + 2.4e-05 Co2+ [cytoplasm] + 0.140101 UTP [cytoplasm] + 0.18569 Potassium [cytoplasm] + 0.006388 Fe2+ [cytoplasm] + 0.024805 DATP [cytoplasm] + 0.000112 Nicotinamide adenine dinucleotide phosphate [cytoplasm] + 0.255712 L-Glutamate [cytoplasm] + 0.006744 Spermidine [cytoplasm] + 0.282306 L-Isoleucine [cytoplasm] + 0.000223 Heme O [cytoplasm] + 0.005381 Two linked disacharide tetrapeptide murein units (uncrosslinked, middle of chain) [periplasm] + 0.255712 L-Glutamine [cytoplasm] + 0.004249 Phosphatidylglycerol (dioctadec-11-enoyl, n-C18:1) [periplasm] + 0.007428 Iron (Fe3+) [cytoplasm] + 7e-06 Molybdopterin cytosine dinucleotide [cytoplasm] + 0.499149 L-Alanine [cytoplasm] + 0.180021 L-Phenylalanine [cytoplasm] + 0.000223 5,10-Methylenetetrahydrofolate [cytoplasm] + 0.000223 2-Demethylmenaquinol 8 [cytoplasm] + 0.000674 Copper [cytoplasm] + 3e-06 Lipoate (protein bound) [cytoplasm] + 5.5e-05 Undecaprenyl diphosphate [cytoplasm] + 70.0288 H2O [cytoplasm] + 0.004952 Calcium [cytoplasm] + 0.595297 Glycine [cytoplasm] + 3.1e-05 Malonyl CoA [cytoplasm] + 0.005448 Two disacharide linked murein units, tetrapeptide corsslinked tetrapeptide (A2pm->D-ala) (middle of chain) [periplasm] + 0.000223 Menaquinol 8 [cytoplasm] + 0.004952 Chloride [cytoplasm] + 0.03435 Phosphatidylethanolamine (dihexadec-9enoyl, n-C16:1) [periplasm] + 0.092056 L-Histidine [cytoplasm] + 2.5e-05 [2Fe-2S] iron-sulfur cluster [cytoplasm] + 0.000223 Riboflavin [cytoplasm] + 0.008244 Phosphatidylglycerol (dihexadec-9-enoyl, n-C16:1) [periplasm] + 0.004126 Sulfate [cytoplasm] + 0.03327 Putrescine [cytoplasm] + 0.209121 GTP [cytoplasm] + 2e-06 Biotin [cytoplasm] + 0.000223 Protoheme [cytoplasm] + 0.000335 Nicotinamide adenine dinucleotide phosphate - reduced [cytoplasm] + 0.411184 L-Valine [cytoplasm] + 0.214798 L-Proline [cytoplasm] + 7e-06 Molybdate [cytoplasm] + 0.000248 [4Fe-4S] iron-sulfur cluster [cytoplasm] + 4.5e-05 Nicotinamide adenine dinucleotide - reduced [cytoplasm] + 0.000168 Coenzyme A [cytoplasm] + 0.234232 L-Asparagine [cytoplasm] + 0.437778 L-Leucine [cytoplasm] + 0.000223 Enterochelin [cytoplasm] + 0.000673 Three disacharide linked murein units (tetrapeptide crosslinked tetrapeptide (A2pm->D-ala) & tetrapeptide corsslinked tetrapeptide (A2pm->D-ala)) (middle of chain) [periplasm] + 0.025612 DGTP [cytoplasm] + 0.000223 Flavin adenine dinucleotide oxidized [cytoplasm] + 9.8e-05 Succinyl-CoA [cytoplasm] + 0.00229 Cardiolipin (tetrahexadec-9-enoyl, n-C16:1) [periplasm] => 75.3772 H+ [cytoplasm] + 75.3772 ADP [cytoplasm] + 75.3732 Phosphate [cytoplasm] + 0.749831 Diphosphate [cytoplasm]